Glycerophospholipid metabolism in Pseudomonas aeruginosa DK2
Subsystem of Path2Models BMID000000142746, a genome-scale metabolic model of Pseudomonas aeruginosa DK2. It holds 23 reactions and 27 genes.
The model assigns no subsystems; reactions are grouped by the KEGG pathway of their KEGG reaction, so a group may be only a fragment of its pathway. Arrows are two-way because the pipeline did not curate directions.

1. CDP-diacylglycerol:L-serine 3-phosphatidyltransferase, EC 2.7.8.8
   H(+) + CMP + 3-sn-phosphatidyl-L-serine ⇌ a CDP-diacylglycerol + L-serine  (intracellular)
   Genes: PADK2_24930

2. CDP-diacylglycerol:choline O-phosphatidyltransferase, EC 2.7.8.24
   H(+) + a 1,2-diacyl-sn-glycero-3-phosphocholine + CMP ⇌ a CDP-diacylglycerol + choline  (intracellular)
   Genes: PADK2_05030

3. CTP:phosphatidate cytidyltransferase, EC 2.7.7.41
   H(+) + diphosphate(3-) + a CDP-diacylglycerol ⇌ H(+) + a 1,2-diacylglycerol-3-phosphate + CTP(3-)  (intracellular)
   Genes: PADK2_06085 or PADK2_12560

4. acyl-CoA:1-acyl-sn-glycerol-3-phosphate 2-O-acyltransferase, EC 2.3.1.51
   a 1,2-diacylglycerol-3-phosphate + CoA ⇌ 1-acyl-sn-glycerol 3-phosphate + acyl-CoA  (intracellular)
   Genes: PADK2_00025 or PADK2_22670

5. acyl-CoA:sn-glycerol-3-phosphate 1-O-acyltransferase, EC 2.3.1.15
   CoA + 1-acyl-sn-glycerol 3-phosphate ⇌ acyl-CoA + sn-glycerol 3-phosphate(2-)  (intracellular)
   Genes: PADK2_02930 or PADK2_05975 or PADK2_09510

6. Phosphatidylglycerol cholinephosphohydrolase, EC 3.1.4.3
   H2O + sn-glycerol 3-phosphate(2-) ⇌ H(+) + 1,2-diacyl-sn-glycerol + sn-glycerol 3-phosphate(2-)  (intracellular)
   Genes: PADK2_07675 or PADK2_21485

7. ATP:1,2-diacylglycerol 3-phosphotransferase, EC 2.7.1.107
   H(+) + a 1,2-diacylglycerol-3-phosphate + ADP ⇌ ATP + 1,2-diacyl-sn-glycerol  (intracellular)
   Genes: PADK2_06325

8. Phosphatidylcholine cholinephosphohydrolase, EC 3.1.4.3
   H(+) + choline phosphate + 1,2-diacyl-sn-glycerol ⇌ a 1,2-diacyl-sn-glycero-3-phosphocholine + H2O  (intracellular)
   Genes: PADK2_07675 or PADK2_21485

9. Phosphatidylethanolamine ethanolaminephosphohydrolase, EC 3.1.4.3
   H2O + sn-glycero-3-phosphoethanolamine zwitterion ⇌ phosphoethanolamine + 1,2-diacyl-sn-glycerol  (intracellular)
   Genes: PADK2_07675 or PADK2_21485

10. 1,2-diacyl-sn-glycerol 3-phosphate phosphohydrolase, EC 3.1.3.4, 3.1.3.81
   1,2-diacyl-sn-glycerol + phosphate ⇌ a 1,2-diacylglycerol-3-phosphate + H2O  (intracellular)
   Genes: PADK2_06325

11. CTP:1,2-diacyl-sn-glycerol 3-phosphotransferase, EC 2.7.1.174
   H(+) + a 1,2-diacylglycerol-3-phosphate + CDP ⇌ 1,2-diacyl-sn-glycerol + CTP(3-)  (intracellular)
   Genes: PADK2_06325

12. sn-Glycero-3-phosphoethanolamine glycerophosphohydrolase, EC 3.1.4.2, 3.1.4.46
   H2O + sn-glycero-3-phosphoethanolamine zwitterion ⇌ H(+) + ethanolamine + sn-glycerol 3-phosphate(2-)  (intracellular)
   Genes: PADK2_01740 or PADK2_09400 or PADK2_13510 or PADK2_25435

13. ethanolamine ammonia-lyase (acetaldehyde-forming), EC 4.3.1.7
   NH4(+) + acetaldehyde ⇌ ethanolamine  (intracellular)
   Genes: PADK2_04200 or PADK2_04205

14. L-1-phosphatidylethanolamine:L-serine phosphatidyltransferase, EC 2.7.8.29
   ethanolamine + 3-sn-phosphatidyl-L-serine ⇌ sn-glycero-3-phosphoethanolamine zwitterion + L-serine  (intracellular)
   Genes: PADK2_26275

15. Phsophatidyl-L-serine carboxy-lyase, EC 4.1.1.65
   H(+) + 3-sn-phosphatidyl-L-serine ⇌ CO(2) + sn-glycero-3-phosphoethanolamine zwitterion  (intracellular)
   Genes: PADK2_26275

16. sn-Glycerol-3-phosphate:NAD+ 2-oxidoreductase, EC 1.1.1.261, 1.1.1.8, 1.1.1.94
   H(+) + NADH(2-) + glycerone phosphate ⇌ sn-glycerol 3-phosphate(2-) + NAD(+)  (intracellular)
   Genes: PADK2_17640

17. sn-Glycerol-3-phosphate:NADP+ 2-oxidoreductase, EC 1.1.1.261, 1.1.1.94
   H(+) + NADPH + glycerone phosphate ⇌ NADP(+) + sn-glycerol 3-phosphate(2-)  (intracellular)
   Genes: PADK2_17640

18. sn-Glycerol-3-phosphate:(acceptor) 2-oxidoreductase, EC 1.1.5.3, 1.1.99.5
   H(+) + sn-glycerol 3-phosphate(2-) + FAD ⇌ H(+) + FADH2 + glycerone phosphate  (intracellular)
   Genes: PADK2_06420 or PADK2_09220

19. Phosphatidylglycerophosphate phosphohydrolase, EC 3.1.3.27
   H2O + 3-(3-sn-phosphatidyl)-sn-glycerol 1-phosphate ⇌ sn-glycerol 3-phosphate(2-) + phosphate  (intracellular)
   Genes: PADK2_04075

20. sn-Glycero-3-phosphocholine glycerophosphohydrolase, EC 3.1.4.2, 3.1.4.46
   H2O + L-alpha-glycerophosphocholine ⇌ H(+) + sn-glycerol 3-phosphate(2-) + choline  (intracellular)
   Genes: PADK2_01740 or PADK2_09400 or PADK2_13510 or PADK2_25435

21. CDP-diacylglycerol:sn-glycerol-3-phosphate 3-phosphatidyltransferase, EC 2.7.8.5
   H(+) + CMP + 3-(3-sn-phosphatidyl)-sn-glycerol 1-phosphate ⇌ a CDP-diacylglycerol + sn-glycerol 3-phosphate(2-)  (intracellular)
   Genes: PADK2_11740 or PADK2_12535

22. CDP-diacylglycerol:phosphatidylglycerol 3-phosphatidyltransferase, EC 2.7.8.-, 2.7.8.5
   H(+) + CMP + a cardiolipin ⇌ a CDP-diacylglycerol + sn-glycerol 3-phosphate(2-)  (intracellular)
   Genes: PADK2_14890 or PADK2_28705

23. R07390, EC 2.7.8.-
   alditol + a cardiolipin ⇌ 2 sn-glycerol 3-phosphate(2-)  (intracellular)
   Genes: PADK2_14890 or PADK2_28705

Genes: PADK2_24930, PADK2_00025, PADK2_22670, PADK2_02930, PADK2_05975, PADK2_09510, PADK2_06325, PADK2_05030, PADK2_07675, PADK2_21485, PADK2_01740, PADK2_09400, PADK2_13510, PADK2_25435, PADK2_17640, PADK2_06420, PADK2_09220, PADK2_04200, PADK2_04205, PADK2_04075, PADK2_06085, PADK2_12560, PADK2_26275, PADK2_11740, PADK2_12535, PADK2_14890, PADK2_28705